One subsystem of AGORA2 Salmonella enterica subsp enterica serovar Enteritidis str 20037, a genome-scale metabolic model of Salmonella enterica subsp enterica serovar Enteritidis str 20037, version 2.01: 203 reactions and 65 genes (part 1 of 2).

1. CDPcholine:1-alkenyl-2-acylglycerol cholinephosphotransferase
   1-Alkenyl-2-acylglycerol + CDPcholine <-> Choline plasmalogen + CMP + H+  (cytosol)
   Genes: WP_000039997.1

2. Acetyl-CoA:1-alkyl-sn-glycero-3-phosphate 2-O-acetyltransferase
   1-alkyl-sn-glycerol 3-phosphate(1-) + Acetyl-CoA + H+ <-> 2-Acetyl-1-alkyl-sn-glycero-3-phosphate + CoA  (cytosol)
   Genes: SE20037_RS28350 or WP_001263889.1

3. 14-methyl-hexa-decanoyl-ACP[acyl-carrier-protein] transferase, EC 2.3.1.180
   14-methyl-hexa-decanoyl-ACP + CoA <-> acyl carrier protein + fa12coa,Anteiso-C17:0 CoA Anteisoheptadecanoyl-CoA  (cytosol)
   Genes: SE20037_RS27580 or WP_000191342.1

4. 2-methylbutanoyl-CoA[acyl-carrier-protein] transferase, EC 2.3.1.180
   2-methylbutanoyl-CoA(4-) + acyl carrier protein <-> 2-methylbutanoyl-ACP,2-methylbutyryl-ACP + CoA  (cytosol)
   Genes: WP_000191342.1 or SE20037_RS27580

5. 12-methyl-tetra-decanoyl-ACP[acyl-carrier-protein] transferase, EC 2.3.1.180
   12-methyl-tetra-decanoyl-ACP + CoA <-> acyl carrier protein + fa4coa,Anteiso-C15:0 CoA Anteisopentadecanoyl-CoA  (cytosol)
   Genes: WP_000191342.1 or SE20037_RS27580

6. 2-methylpropionyl-CoA[acyl-carrier-protein] transferase, EC 2.3.1.180
   acyl carrier protein + isobutyryl-CoA(4-) <-> 2-methylpropionyl-ACP,isobutyryl-ACP + CoA  (cytosol)
   Genes: WP_000191342.1 or SE20037_RS27580

7. 14-methyl-pentadecanoyl-ACP[acyl-carrier-protein] transferase, EC 2.3.1.180
   14-methyl-pentadecanoyl-ACP + CoA <-> acyl carrier protein + fa6coa,Iso-C16:0 CoA Isohexadecanoyl-CoA  (cytosol)
   Genes: SE20037_RS27580 or WP_000191342.1

8. 15-methyl-hexa-decanoyl-ACP[acyl-carrier-protein] transferase, EC 2.3.1.180
   15-methyl-hexa-decanoyl-ACP + CoA <-> acyl carrier protein + fa11coa, Iso-C17:0 CoA Isoheptadecanoyl-CoA  (cytosol)
   Genes: SE20037_RS27580 or WP_000191342.1

9. 13-methyl-tetra-decanoyl-ACP[acyl-carrier-protein] transferase, EC 2.3.1.180
   13-methyl-tetra-decanoyl-ACP + CoA <-> acyl carrier protein + fa3coa,Iso-C15:0 CoA Isopentadecanoyl-CoA  (cytosol)
   Genes: WP_000191342.1 or SE20037_RS27580

10. 12-methyl-tridecanoyl-ACP[acyl-carrier-protein] transferase, EC 2.3.1.180
   12-methyl-tridecanoyl-ACP + CoA <-> acyl carrier protein + fa1coa,Iso-C14:0 CoA Isotetradecanoyl-CoA  (cytosol)
   Genes: WP_000191342.1 or SE20037_RS27580

11. 3-methylbutanoyl-CoA[acyl-carrier-protein] transferase, EC 2.3.1.180
   acyl carrier protein + Isovaleryl-CoA <-> 3-methylbutanoyl-ACP,isovaleryl-ACP + CoA  (cytosol)
   Genes: WP_000191342.1 or SE20037_RS27580

12. hexadecanoyl-ACP[acyl-carrier-protein] transferase, EC 2.3.1.180
   CoA + Palmitoyl-ACP (n-C16:0ACP) <-> acyl carrier protein + Palmitoyl-CoA (n-C16:0CoA)  (cytosol)
   Genes: WP_000191342.1 or SE20037_RS27580

13. stearyl-ACP[acyl-carrier-protein] transferase, EC 2.3.1.180
   CoA + Octadecanoyl-ACP (n-C18:0ACP) <-> acyl carrier protein + Stearoyl-CoA (n-C18:0CoA)  (cytosol)
   Genes: SE20037_RS27580 or WP_000191342.1

14. tetradecanoyl-ACP[acyl-carrier-protein] transferase, EC 2.3.1.180
   CoA + Myristoyl-ACP (n-C14:0ACP) <-> acyl carrier protein + Tetradecanoyl-CoA (n-C14:0CoA)  (cytosol)
   Genes: WP_000191342.1 or SE20037_RS27580

15. myristoyl-1-acylglycerol-3-phosphate O-acyltransferase, EC 2.3.1.51
   1-tetradecanoyl-sn-glycerol 3-phosphate + Tetradecanoyl-CoA (n-C14:0CoA) -> CoA + 1,2-ditetradecanoyl-sn-glycerol 3-phosphate  (cytosol)
   Genes: WP_000965730.1 or SE20037_RS25805

16. CDP-diacylglycerol synthetase (n-C14:0), EC 2.7.7.41
   CTP + H+ + 1,2-ditetradecanoyl-sn-glycerol 3-phosphate -> CDP-1,2-ditetradecanoylglycerol + Diphosphate  (cytosol)
   Genes: SE20037_RS36035 or WP_000922422.1

17. CDP-Diacylglycerol pyrophostatase (n-C14:0), EC 3.6.1.26
   CDP-1,2-ditetradecanoylglycerol + H2O -> CMP + 2 H+ + 1,2-ditetradecanoyl-sn-glycerol 3-phosphate  (cytosol)
   Genes: WP_000750762.1 or SE20037_RS40350

18. Phosphatidylglycerol synthase (n-C14:0), EC 2.7.8.5
   CDP-1,2-ditetradecanoylglycerol + Glycerol 3-phosphate -> CMP + H+ + Phosphatidylglycerophosphate (ditetradecanoyl, n-C14:0)  (cytosol)
   Genes: WP_001160192.1 or SE20037_RS35425

19. phosphatidylglycerol phosphate phosphatase (n-C14:0), EC 3.1.3.27
   H2O + Phosphatidylglycerophosphate (ditetradecanoyl, n-C14:0) -> Phosphatidylglycerol (ditetradecanoyl, n-C14:0) + phosphate  (cytosol)
   Genes: (SE20037_RS43670 or WP_000154063.1) or (SE20037_RS42010 or WP_000948651.1)

20. myristoyl-cardiolipin synthase, EC 2.7.8.-
   2 Phosphatidylglycerol (ditetradecanoyl, n-C14:0) <-> cardiolipin (tetratetradecanoyl, n-C14:0) + Glycerol  (cytosol)
   Genes: SE20037_RS37855 or SE20037_RS32060

21. palmitoyl-cardiolipin synthase, EC 2.7.8.-
   2 Phosphatidylglycerol (dihexadecanoyl, n-C16:0) <-> cardiolipin (tetrahexadecanoyl, n-C16:0) + Glycerol  (cytosol)
   Genes: SE20037_RS32060 or SE20037_RS37855

22. stearoyl-cardiolipin synthase, EC 2.7.8.-
   2 Phosphatidylglycerol (dioctadecanoyl, n-C18:0) <-> cardiolipin (tetraoctadecanoyl, n-C18:0) + Glycerol  (cytosol)
   Genes: SE20037_RS37855 or SE20037_RS32060

23. anteisopentadecanoyl-cardiolipin synthase, EC 2.7.8.-
   2 Phosphatidylglycerol (12-methyl-tetradecanoyl, anteiso-C15) <-> cardiolipin (12-methyl-tetradecanoyl, anteiso-C15) + Glycerol  (cytosol)
   Genes: SE20037_RS32060 or SE20037_RS37855

24. anteisoheptadecanoyl-cardiolipin synthase, EC 2.7.8.-
   2 Phosphatidylglycerol (14-methyl-hexadecanoyl, anteiso-C17) <-> cardiolipin (14-methyl-hexadecanoyl, anteiso-C17) + Glycerol  (cytosol)
   Genes: SE20037_RS32060 or SE20037_RS37855

25. isotetradecanoyl-cardiolipin synthase, EC 2.7.8.-
   2 Phosphatidylglycerol (12-methyltridecanoyl, iso-C14) <-> cardiolipin (12-methyl-tridecanoyl, iso-C14) + Glycerol  (cytosol)
   Genes: SE20037_RS32060 or SE20037_RS37855

26. isopentadecanoyl-cardiolipin synthase, EC 2.7.8.-
   2 Phosphatidylglycerol (13-methyltetradecanoyl, iso-C15) <-> cardiolipin (13-methyl-tetradecanoyl, iso-C15) + Glycerol  (cytosol)
   Genes: SE20037_RS37855 or SE20037_RS32060

27. isohexadecanoyl-cardiolipin synthase, EC 2.7.8.-
   2 Phosphatidylglycerol (14-methylpentadecanoyl, iso-C16) <-> cardiolipin (14-methyl-pentadecanoyl, iso-C16) + Glycerol  (cytosol)
   Genes: SE20037_RS32060 or SE20037_RS37855

28. isoheptadecanoyl-cardiolipin synthase, EC 2.7.8.-
   2 Phosphatidylglycerol (15-methyl-hexadecanoyl, iso-C17) <-> cardiolipin (15-methyl-hexadecanoyl, iso-C17) + Glycerol  (cytosol)
   Genes: SE20037_RS32060 or SE20037_RS37855

29. Glycerol dehydrogenase, EC 1.1.1.6
   Glycerol + NAD+ -> glycerone + H+ + NADH  (cytosol)
   Genes: (SE20037_RS43120 or SE20037_RS45225 or SE20037_RS40575 or WP_000258844.1 or WP_000374031.1) or (SE20037_RS43120 or SE20037_RS45225 or SE20037_RS40575 or WP_000258844.1 or WP_000374031.1)

30. Glycerol Kinase, EC 2.7.1.30
   ATP + Glycerol -> ADP + Glycerol 3-phosphate + H+  (cytosol)
   Genes: SE20037_RS40450 or WP_000136809.1

31. glycerol-3-phosphate acyltransferase (C12:0), EC 2.3.1.15
   Dodecanoyl-ACP (n-C12:0ACP) + Glycerol 3-phosphate -> 1-acyl-sn-glycerol 3-phosphate(2-) + acyl carrier protein  (cytosol)
   Genes: (SE20037_RS35570 or WP_001272784.1) or (SE20037_RS25970 and SE20037_RS27590)

32. 1-tetradecanoyl-sn-glycerol 3-phosphate O-acyltransferase (n-C12:0), EC 2.3.1.51
   1-acyl-sn-glycerol 3-phosphate(2-) + Dodecanoyl-ACP (n-C12:0ACP) -> acyl carrier protein + 1,2-didodecanoyl-sn-glycerol 3-phosphate  (cytosol)
   Genes: WP_000965730.1 or SE20037_RS25805

33. CDP-diacylglycerol synthetase (n-C12:0), EC 2.7.7.41
   CTP + H+ + 1,2-didodecanoyl-sn-glycerol 3-phosphate -> CDP-1,2-didodecanoylglycerol + Diphosphate  (cytosol)
   Genes: SE20037_RS36035 or WP_000922422.1

34. CDP-Diacylglycerol pyrophostatase (n-C12:0), EC 3.6.1.26
   CDP-1,2-didodecanoylglycerol + H2O -> CMP + 2 H+ + 1,2-didodecanoyl-sn-glycerol 3-phosphate  (cytosol)
   Genes: WP_000750762.1 or SE20037_RS40350

35. Phosphatidylglycerol synthase (n-C12:0), EC 2.7.8.5
   CDP-1,2-didodecanoylglycerol + Glycerol 3-phosphate -> CMP + H+ + Phosphatidylglycerophosphate (didodecanoyl, n-C12:0)  (cytosol)
   Genes: WP_001160192.1 or SE20037_RS35425

36. phosphatidylglycerol phosphate phosphatase (n-C14:0), EC 3.1.3.27
   H2O + Phosphatidylglycerophosphate (didodecanoyl, n-C12:0) -> Phosphatidylglycerol (didodecanoyl, n-C12:0) + phosphate  (cytosol)
   Genes: (SE20037_RS43670 or WP_000154063.1) or (SE20037_RS42010 or WP_000948651.1)

37. Phosphatidylserine syntase (n-C12:0), EC 2.7.8.8
   CDP-1,2-didodecanoylglycerol + L-serine -> CMP + H+ + phosphatidylserine (didodecanoyl, n-C12:0)  (cytosol)
   Genes: SE20037_RS41895

38. Phosphatidylserine decarboxylase (n-C12:0), EC 4.1.1.65
   H+ + phosphatidylserine (didodecanoyl, n-C12:0) -> CO2 + phosphatidylethanolamine (didodecanoyl, n-C12:0)  (cytosol)
   Genes: SE20037_RS27350

39. Lysophospholipase L1 (2-acylglycerophosphotidate, n-C12:0), EC 3.1.1.5
   1-acyl-sn-glycerol 3-phosphate(2-) + H2O -> laurate + Glycerol 3-phosphate + H+  (cytosol)
   Genes: SE20037_RS41655 or WP_000487682.1

40. glycerol-3-phosphate acyltransferase (C14:0), EC 2.3.1.15
   Glycerol 3-phosphate + Myristoyl-ACP (n-C14:0ACP) -> 1-tetradecanoyl-sn-glycerol 3-phosphate + acyl carrier protein  (cytosol)
   Genes: (WP_001272784.1 or SE20037_RS35570) or (SE20037_RS25970 and SE20037_RS27590)

41. 1-tetradecanoyl-sn-glycerol 3-phosphate O-acyltransferase (n-C14:0), EC 2.3.1.51
   1-tetradecanoyl-sn-glycerol 3-phosphate + Myristoyl-ACP (n-C14:0ACP) -> acyl carrier protein + 1,2-ditetradecanoyl-sn-glycerol 3-phosphate  (cytosol)
   Genes: WP_000965730.1 or SE20037_RS25805

42. Lysophospholipase L1 (2-acylglycerophosphotidate, n-C14:0), EC 3.1.1.5
   1-tetradecanoyl-sn-glycerol 3-phosphate + H2O -> Glycerol 3-phosphate + H+ + tetradecanoate (n-C14:0)  (cytosol)
   Genes: WP_000487682.1 or SE20037_RS41655

43. glycerol-3-phosphate acyltransferase (C14:1), EC 2.3.1.15
   Glycerol 3-phosphate + cis-tetradec-7-enoyl-[acyl-carrier protein] (n-C14:1) -> 1-tetradec-7-enoyl-sn-glycerol 3-phosphate + acyl carrier protein  (cytosol)
   Genes: (WP_001272784.1 or SE20037_RS35570) or (SE20037_RS25970 and SE20037_RS27590)

44. 1-tetradec-7-enoyl-sn-glycerol 3-phosphate O-acyltransferase (n-C14:1), EC 2.3.1.51
   1-tetradec-7-enoyl-sn-glycerol 3-phosphate + cis-tetradec-7-enoyl-[acyl-carrier protein] (n-C14:1) -> acyl carrier protein + 1,2-ditetradec-7-enoyl-sn-glycerol 3-phosphate  (cytosol)
   Genes: SE20037_RS25805 or WP_000965730.1

45. CDP-diacylglycerol synthetase (n-C14:1), EC 2.7.7.41
   CTP + H+ + 1,2-ditetradec-7-enoyl-sn-glycerol 3-phosphate -> CDP-1,2-ditetradec-7-enoylglycerol + Diphosphate  (cytosol)
   Genes: WP_000922422.1 or SE20037_RS36035

46. CDP-Diacylglycerol pyrophostatase (n-C14:1), EC 3.6.1.26
   CDP-1,2-ditetradec-7-enoylglycerol + H2O -> CMP + 2 H+ + 1,2-ditetradec-7-enoyl-sn-glycerol 3-phosphate  (cytosol)
   Genes: SE20037_RS40350 or WP_000750762.1

47. Phosphatidylglycerol synthase (n-C14:1), EC 2.7.8.5
   CDP-1,2-ditetradec-7-enoylglycerol + Glycerol 3-phosphate -> CMP + H+ + Phosphatidylglycerophosphate (ditetradec-7-enoyl, n-C14:1)  (cytosol)
   Genes: SE20037_RS35425 or WP_001160192.1

48. phosphatidylglycerol phosphate phosphatase (n-C14:1), EC 3.1.3.27
   H2O + Phosphatidylglycerophosphate (ditetradec-7-enoyl, n-C14:1) -> Phosphatidylglycerol (ditetradec-7-enoyl, n-C14:1) + phosphate  (cytosol)
   Genes: (WP_000154063.1 or SE20037_RS43670) or (WP_000948651.1 or SE20037_RS42010)

49. Phosphatidylserine syntase (n-C14:1), EC 2.7.8.8
   CDP-1,2-ditetradec-7-enoylglycerol + L-serine -> CMP + H+ + phosphatidylserine (ditetradec-7-enoyl, n-C14:1)  (cytosol)
   Genes: SE20037_RS41895

50. Phosphatidylserine decarboxylase (n-C14:1), EC 4.1.1.65
   H+ + phosphatidylserine (ditetradec-7-enoyl, n-C14:1) -> CO2 + phosphatidylethanolamine (ditetradec-7-enoyl, n-C14:1)  (cytosol)
   Genes: SE20037_RS27350

51. Lysophospholipase L1 (2-acylglycerophosphotidate, n-C14:1), EC 3.1.1.5
   1-tetradec-7-enoyl-sn-glycerol 3-phosphate + H2O -> Glycerol 3-phosphate + H+ + tetradecenoate (n-C14:1)  (cytosol)
   Genes: WP_000487682.1 or SE20037_RS41655

52. glycerol-3-phosphate acyltransferase (C16:0), EC 2.3.1.15
   Glycerol 3-phosphate + Palmitoyl-ACP (n-C16:0ACP) -> 1-hexadecanoyl-sn-glycerol 3-phosphate + acyl carrier protein  (cytosol)
   Genes: (SE20037_RS35570 or WP_001272784.1) or (SE20037_RS25970 and SE20037_RS27590)

53. palmitoyl-1-acylglycerol-3-phosphate O-acyltransferase, EC 2.3.1.51
   1-hexadecanoyl-sn-glycerol 3-phosphate + Palmitoyl-CoA (n-C16:0CoA) -> CoA + 1,2-dihexadecanoyl-sn-glycerol 3-phosphate  (cytosol)
   Genes: WP_000965730.1 or SE20037_RS25805

54. CDP-diacylglycerol synthetase (n-C16:0), EC 2.7.7.41
   CTP + H+ + 1,2-dihexadecanoyl-sn-glycerol 3-phosphate -> CDP-1,2-dihexadecanoylglycerol + Diphosphate  (cytosol)
   Genes: WP_000922422.1 or SE20037_RS36035

55. CDP-Diacylglycerol pyrophostatase (n-C16:0), EC 3.6.1.26
   CDP-1,2-dihexadecanoylglycerol + H2O -> CMP + 2 H+ + 1,2-dihexadecanoyl-sn-glycerol 3-phosphate  (cytosol)
   Genes: WP_000750762.1 or SE20037_RS40350

56. Phosphatidylglycerol synthase (n-C16:0), EC 2.7.8.5
   CDP-1,2-dihexadecanoylglycerol + Glycerol 3-phosphate -> CMP + H+ + Phosphatidylglycerophosphate (dihexadecanoyl, n-C16:0)  (cytosol)
   Genes: WP_001160192.1 or SE20037_RS35425

57. phosphatidylglycerol phosphate phosphatase (n-C16:0), EC 3.1.3.27
   H2O + Phosphatidylglycerophosphate (dihexadecanoyl, n-C16:0) -> Phosphatidylglycerol (dihexadecanoyl, n-C16:0) + phosphate  (cytosol)
   Genes: (SE20037_RS43670 or WP_000154063.1) or (SE20037_RS42010 or WP_000948651.1)

58. Phosphatidylserine syntase (n-C16:0), EC 2.7.8.8
   CDP-1,2-dihexadecanoylglycerol + L-serine -> CMP + H+ + phosphatidylserine (dihexadecanoyl, n-C16:0)  (cytosol)
   Genes: SE20037_RS41895

59. Phosphatidylserine decarboxylase (n-C16:0), EC 4.1.1.65
   H+ + phosphatidylserine (dihexadecanoyl, n-C16:0) -> CO2 + phosphatidylethanolamine (dihexadecanoyl, n-C16:0)  (cytosol)
   Genes: SE20037_RS27350

60. 1-hexadecanoyl-sn-glycerol 3-phosphate O-acyltransferase (n-C16:0), EC 2.3.1.51
   1-hexadecanoyl-sn-glycerol 3-phosphate + Palmitoyl-ACP (n-C16:0ACP) -> acyl carrier protein + 1,2-dihexadecanoyl-sn-glycerol 3-phosphate  (cytosol)
   Genes: WP_000965730.1 or SE20037_RS25805

61. Lysophospholipase L1 (2-acylglycerophosphotidate, n-C16:0), EC 3.1.1.5
   1-hexadecanoyl-sn-glycerol 3-phosphate + H2O -> Glycerol 3-phosphate + H+ + Hexadecanoate (n-C16:0)  (cytosol)
   Genes: SE20037_RS41655 or WP_000487682.1

62. glycerol-3-phosphate acyltransferase (C16:1), EC 2.3.1.15
   Glycerol 3-phosphate + cis-hexadec-9-enoyl-[acyl-carrier protein] (n-C16:1) -> 1-hexadec-9-enoyl-sn-glycerol 3-phosphate + acyl carrier protein  (cytosol)
   Genes: (WP_001272784.1 or SE20037_RS35570) or (SE20037_RS27590 and SE20037_RS25970)

63. 1-hexadec-7-enoyl-sn-glycerol 3-phosphate O-acyltransferase (n-C16:1), EC 2.3.1.51
   1-hexadec-9-enoyl-sn-glycerol 3-phosphate + cis-hexadec-9-enoyl-[acyl-carrier protein] (n-C16:1) -> acyl carrier protein + 1,2-dihexadec-9-enoyl-sn-glycerol 3-phosphate  (cytosol)
   Genes: SE20037_RS25805 or WP_000965730.1

64. CDP-diacylglycerol synthetase (n-C16:1), EC 2.7.7.41
   CTP + H+ + 1,2-dihexadec-9-enoyl-sn-glycerol 3-phosphate -> CDP-1,2-dihexadec-9-enoylglycerol + Diphosphate  (cytosol)
   Genes: WP_000922422.1 or SE20037_RS36035

65. CDP-Diacylglycerol pyrophostatase (n-C16:1), EC 3.6.1.26
   CDP-1,2-dihexadec-9-enoylglycerol + H2O -> CMP + 2 H+ + 1,2-dihexadec-9-enoyl-sn-glycerol 3-phosphate  (cytosol)
   Genes: WP_000750762.1 or SE20037_RS40350

66. Phosphatidylglycerol synthase (n-C16:1), EC 2.7.8.5
   CDP-1,2-dihexadec-9-enoylglycerol + Glycerol 3-phosphate -> CMP + H+ + Phosphatidylglycerophosphate (dihexadec-9-enoyl, n-C16:1)  (cytosol)
   Genes: WP_001160192.1 or SE20037_RS35425

67. phosphatidylglycerol phosphate phosphatase (n-C16:1), EC 3.1.3.27
   H2O + Phosphatidylglycerophosphate (dihexadec-9-enoyl, n-C16:1) -> Phosphatidylglycerol (dihexadec-9-enoyl, n-C16:1) + phosphate  (cytosol)
   Genes: (WP_000154063.1 or SE20037_RS43670) or (WP_000948651.1 or SE20037_RS42010)

68. Phosphatidylserine syntase (n-C16:1), EC 2.7.8.8
   CDP-1,2-dihexadec-9-enoylglycerol + L-serine -> CMP + H+ + phosphatidylserine (dihexadec-9-enoyl, n-C16:1)  (cytosol)
   Genes: SE20037_RS41895

69. Phosphatidylserine decarboxylase (n-C16:1), EC 4.1.1.65
   H+ + phosphatidylserine (dihexadec-9-enoyl, n-C16:1) -> CO2 + phosphatidylethanolamine (dihexadec-9enoyl, n-C16:1)  (cytosol)
   Genes: SE20037_RS27350

70. Lysophospholipase L1 (2-acylglycerophosphotidate, n-C16:1), EC 3.1.1.5
   1-hexadec-9-enoyl-sn-glycerol 3-phosphate + H2O -> Glycerol 3-phosphate + H+ + Hexadecenoate (n-C16:1)  (cytosol)
   Genes: SE20037_RS41655 or WP_000487682.1

71. glycerol-3-phosphate acyltransferase (C18:0), EC 2.3.1.15
   Glycerol 3-phosphate + Octadecanoyl-ACP (n-C18:0ACP) -> 1-octadecanoyl-sn-glycerol 3-phosphate + acyl carrier protein  (cytosol)
   Genes: (SE20037_RS35570 or WP_001272784.1) or (SE20037_RS25970 and SE20037_RS27590)

72. stearoyl-1-acylglycerol-3-phosphate O-acyltransferase, EC 2.3.1.51
   1-octadecanoyl-sn-glycerol 3-phosphate + Stearoyl-CoA (n-C18:0CoA) -> CoA + 1,2-dioctadecanoyl-sn-glycerol 3-phosphate  (cytosol)
   Genes: SE20037_RS25805 or WP_000965730.1

73. CDP-diacylglycerol synthetase (n-C18:0), EC 2.7.7.41
   CTP + H+ + 1,2-dioctadecanoyl-sn-glycerol 3-phosphate -> CDP-1,2-dioctadecanoylglycerol + Diphosphate  (cytosol)
   Genes: WP_000922422.1 or SE20037_RS36035

74. CDP-Diacylglycerol pyrophostatase (n-C18:0), EC 3.6.1.26
   CDP-1,2-dioctadecanoylglycerol + H2O -> CMP + 2 H+ + 1,2-dioctadecanoyl-sn-glycerol 3-phosphate  (cytosol)
   Genes: WP_000750762.1 or SE20037_RS40350

75. Phosphatidylglycerol synthase (n-C18:0), EC 2.7.8.5
   CDP-1,2-dioctadecanoylglycerol + Glycerol 3-phosphate -> CMP + H+ + Phosphatidylglycerophosphate (dioctadecanoyl, n-C18:0)  (cytosol)
   Genes: WP_001160192.1 or SE20037_RS35425

76. phosphatidylglycerol phosphate phosphatase (n-C18:0), EC 3.1.3.27
   H2O + Phosphatidylglycerophosphate (dioctadecanoyl, n-C18:0) -> Phosphatidylglycerol (dioctadecanoyl, n-C18:0) + phosphate  (cytosol)
   Genes: (WP_000154063.1 or SE20037_RS43670) or (SE20037_RS42010 or WP_000948651.1)

77. Phosphatidylserine syntase (n-C18:0), EC 2.7.8.8
   CDP-1,2-dioctadecanoylglycerol + L-serine -> CMP + H+ + phosphatidylserine (dioctadecanoyl, n-C18:0)  (cytosol)
   Genes: SE20037_RS41895

78. Phosphatidylserine decarboxylase (n-C18:0), EC 4.1.1.65
   H+ + phosphatidylserine (dioctadecanoyl, n-C18:0) -> CO2 + phosphatidylethanolamine (dioctadecanoyl, n-C18:0)  (cytosol)
   Genes: SE20037_RS27350

79. 1-octadecanoyl-sn-glycerol 3-phosphate O-acyltransferase (n-C18:0), EC 2.3.1.51
   1-octadecanoyl-sn-glycerol 3-phosphate + Octadecanoyl-ACP (n-C18:0ACP) -> acyl carrier protein + 1,2-dioctadecanoyl-sn-glycerol 3-phosphate  (cytosol)
   Genes: SE20037_RS25805 or WP_000965730.1

80. Lysophospholipase L1 (2-acylglycerophosphotidate, n-C18:0), EC 3.1.1.5
   1-octadecanoyl-sn-glycerol 3-phosphate + H2O -> Glycerol 3-phosphate + H+ + octadecanoate (n-C18:0)  (cytosol)
   Genes: SE20037_RS41655 or WP_000487682.1

81. glycerol-3-phosphate acyltransferase (C18:1), EC 2.3.1.15
   Glycerol 3-phosphate + cis-octadec-11-enoyl-[acyl-carrier protein] (n-C18:1) -> 1-octadec-11-enoyl-sn-glycerol 3-phosphate + acyl carrier protein  (cytosol)
   Genes: (SE20037_RS35570 or WP_001272784.1) or (SE20037_RS27590 and SE20037_RS25970)

82. 1-octadec-7-enoyl-sn-glycerol 3-phosphate O-acyltransferase (n-C18:1), EC 2.3.1.51
   1-octadec-11-enoyl-sn-glycerol 3-phosphate + cis-octadec-11-enoyl-[acyl-carrier protein] (n-C18:1) -> acyl carrier protein + 1,2-dioctadec-11-enoyl-sn-glycerol 3-phosphate  (cytosol)
   Genes: SE20037_RS25805 or WP_000965730.1

83. CDP-diacylglycerol synthetase (n-C18:1), EC 2.7.7.41
   CTP + H+ + 1,2-dioctadec-11-enoyl-sn-glycerol 3-phosphate -> CDP-1,2-dioctadec-11-enoylglycerol + Diphosphate  (cytosol)
   Genes: SE20037_RS36035 or WP_000922422.1

84. CDP-Diacylglycerol pyrophostatase (n-C18:1), EC 3.6.1.26
   CDP-1,2-dioctadec-11-enoylglycerol + H2O -> CMP + 2 H+ + 1,2-dioctadec-11-enoyl-sn-glycerol 3-phosphate  (cytosol)
   Genes: WP_000750762.1 or SE20037_RS40350

85. Phosphatidylglycerol synthase (n-C18:1), EC 2.7.8.5
   CDP-1,2-dioctadec-11-enoylglycerol + Glycerol 3-phosphate -> CMP + H+ + Phosphatidylglycerophosphate (dioctadec-11-enoyl, n-C18:1)  (cytosol)
   Genes: WP_001160192.1 or SE20037_RS35425

86. phosphatidylglycerol phosphate phosphatase (n-C18:1), EC 3.1.3.27
   H2O + Phosphatidylglycerophosphate (dioctadec-11-enoyl, n-C18:1) -> Phosphatidylglycerol (dioctadec-11-enoyl, n-C18:1) + phosphate  (cytosol)
   Genes: (SE20037_RS43670 or WP_000154063.1) or (SE20037_RS42010 or WP_000948651.1)

87. Phosphatidylserine syntase (n-C18:1), EC 2.7.8.8
   CDP-1,2-dioctadec-11-enoylglycerol + L-serine -> CMP + H+ + phosphatidylserine (dioctadec-11-enoyl, n-C18:1)  (cytosol)
   Genes: SE20037_RS41895

88. Phosphatidylserine decarboxylase (n-C18:1), EC 4.1.1.65
   H+ + phosphatidylserine (dioctadec-11-enoyl, n-C18:1) -> CO2 + phosphatidylethanolamine (dioctadec-11-enoyl, n-C18:1)  (cytosol)
   Genes: SE20037_RS27350

89. Lysophospholipase L1 (2-acylglycerophosphotidate, n-C18:1), EC 3.1.1.5
   1-octadec-11-enoyl-sn-glycerol 3-phosphate + H2O -> Glycerol 3-phosphate + H+ + octadecenoate (n-C18:1)  (cytosol)
   Genes: WP_000487682.1 or SE20037_RS41655

90. anteisopentadecanoyl-glycerol-3-phosphate O-acyltransferase, EC 2.3.1.15
   fa4coa,Anteiso-C15:0 CoA Anteisopentadecanoyl-CoA + Glycerol 3-phosphate + H+ -> 1-anteisopentadecanoyl-sn-glycerol 3-phosphate (12-methyl-tetradecanoyl, anteiso-C15) + CoA  (cytosol)
   Genes: (SE20037_RS35570 or WP_001272784.1) or (SE20037_RS25970 and SE20037_RS27590)

91. anteisopentadecanoyl-1-acylglycerol-3-phosphate O-acyltransferase, EC 2.3.1.51
   1-anteisopentadecanoyl-sn-glycerol 3-phosphate (12-methyl-tetradecanoyl, anteiso-C15) + fa4coa,Anteiso-C15:0 CoA Anteisopentadecanoyl-CoA -> CoA + H+ + 1,2-dianteisopentadecanoyl-sn-glycerol 3-phosphate (12-methyl-tetradecanoyl, anteiso-C15)  (cytosol)
   Genes: WP_000965730.1 or SE20037_RS25805

92. anteisopentadecanoyl-phosphatidate cytidylyltransferase, EC 2.7.7.41
   CTP + H+ + 1,2-dianteisopentadecanoyl-sn-glycerol 3-phosphate (12-methyl-tetradecanoyl, anteiso-C15) -> CDP-1,2-dianteisopentadecanoylglycerol (12-methyl-tetradecanoyl, anteiso-C15) + Diphosphate  (cytosol)
   Genes: SE20037_RS36035 or WP_000922422.1

93. anteisopentadecanoyl-CDPdiacylglycerolsn-glycerol-3-phosphate 3-phosphatidyltransferase, EC 2.7.8.5
   CDP-1,2-dianteisopentadecanoylglycerol (12-methyl-tetradecanoyl, anteiso-C15) + Glycerol 3-phosphate -> CMP + H+ + Phosphatidylglycerophosphate (12-methyl-tetradecanoyl, anteiso-C15)  (cytosol)
   Genes: SE20037_RS35425 or WP_001160192.1

94. anteisopentadecanoyl-Phosphatidylglycerophosphate phosphohydrolase, EC 3.1.3.27
   H2O + Phosphatidylglycerophosphate (12-methyl-tetradecanoyl, anteiso-C15) -> Phosphatidylglycerol (12-methyl-tetradecanoyl, anteiso-C15) + phosphate  (cytosol)
   Genes: (WP_000154063.1 or SE20037_RS43670) or (WP_000948651.1 or SE20037_RS42010)

95. anteisopentadecanoyl-CDPdiacylglycerol-serine O-phosphatidyltransferase, EC 2.7.8.8
   CDP-1,2-dianteisopentadecanoylglycerol (12-methyl-tetradecanoyl, anteiso-C15) + L-serine -> CMP + H+ + Phosphatidylserine (12-methyl-tetradecanoyl, anteiso-C15)  (cytosol)
   Genes: SE20037_RS41895

96. anteisopentadecanoyl-phosphatidylserine decarboxylase, EC 4.1.1.65
   H+ + Phosphatidylserine (12-methyl-tetradecanoyl, anteiso-C15) -> CO2 + Phosphatidylethanolamine (12-methyl-tetradecanoyl, anteiso-C15)  (cytosol)
   Genes: SE20037_RS27350

97. anteisoheptadecanoyl-glycerol-3-phosphate O-acyltransferase, EC 2.3.1.15
   fa12coa,Anteiso-C17:0 CoA Anteisoheptadecanoyl-CoA + Glycerol 3-phosphate -> 1-anteisoheptadecanoyl-sn-glycerol 3-phosphate (14-methyl-hexadecanoyl, anteiso-C17) + CoA  (cytosol)
   Genes: (WP_001272784.1 or SE20037_RS35570) or (SE20037_RS27590 and SE20037_RS25970)

98. anteisoheptadecanoyl-1-acylglycerol-3-phosphate O-acyltransferase, EC 2.3.1.51
   1-anteisoheptadecanoyl-sn-glycerol 3-phosphate (14-methyl-hexadecanoyl, anteiso-C17) + fa12coa,Anteiso-C17:0 CoA Anteisoheptadecanoyl-CoA -> CoA + 1,2-dianteisoheptadecanoyl-sn-glycerol 3-phosphate (14-methyl-hexadecanoyl, anteiso-C17)  (cytosol)
   Genes: WP_000965730.1 or SE20037_RS25805

99. anteisoheptadecanoyl-phosphatidate cytidylyltransferase, EC 2.7.7.41
   CTP + H+ + 1,2-dianteisoheptadecanoyl-sn-glycerol 3-phosphate (14-methyl-hexadecanoyl, anteiso-C17) -> CDP-1,2-dianteisoheptadecanoylglycerol (14-methyl-hexadecanoyl, anteiso-C17) + Diphosphate  (cytosol)
   Genes: SE20037_RS36035 or WP_000922422.1

100. anteisoheptadecanoyl-CDPdiacylglycerolsn-glycerol-3-phosphate 3-phosphatidyltransferase, EC 2.7.8.5
   CDP-1,2-dianteisoheptadecanoylglycerol (14-methyl-hexadecanoyl, anteiso-C17) + Glycerol 3-phosphate -> CMP + H+ + Phosphatidylglycerophosphate (14-methyl-hexadecanoyl, anteiso-C17)  (cytosol)
   Genes: WP_001160192.1 or SE20037_RS35425

101. anteisoheptadecanoyl-Phosphatidylglycerophosphate phosphohydrolase, EC 3.1.3.27
   H2O + Phosphatidylglycerophosphate (14-methyl-hexadecanoyl, anteiso-C17) -> Phosphatidylglycerol (14-methyl-hexadecanoyl, anteiso-C17) + phosphate  (cytosol)
   Genes: (WP_000154063.1 or SE20037_RS43670) or (SE20037_RS42010 or WP_000948651.1)

102. anteisoheptadecanoyl-CDPdiacylglycerol-serine O-phosphatidyltransferase, EC 2.7.8.8
   CDP-1,2-dianteisoheptadecanoylglycerol (14-methyl-hexadecanoyl, anteiso-C17) + L-serine -> CMP + H+ + Phosphatidylserine (14-methyl-hexadecanoyl, anteiso-C17)  (cytosol)
   Genes: SE20037_RS41895

Subsystem: Glycerophospholipid metabolism